filtered-Reactions.tbl (DriesClose/Validation-PaRMMoSaHN): PWY-8275
Organism: an organism or community that the file does not name
3 reactions and 3 genes.

- H+ + CO2 + Acetyl-CoA + 2 Reducedferredoxin ⇌ Pyruvate + CoA + 2 Oxidizedferredoxin in the cytosol. pyruvate ferredoxin oxidoreductase (EC 1.2.7.1, 1.2.7.2), encoded by HFBJIN_07865 or HFBJIN_09570 or HFBJIN_22190.
- 2 H+ + Pyruvate + CoA + FMN → CO2 + Acetyl-CoA + FMNH2 in the cytosol. PDH2 (EC 1.2.7.1, 1.2.7.2), encoded by HFBJIN_07865 or HFBJIN_09570 or HFBJIN_22190.
- CoA + 2-Oxobutyrate + 2 Oxidizedferredoxin → H+ + CO2 + Propionyl-CoA + 2 Reducedferredoxin in the cytosol. 2-oxobutanoate:ferredoxin 2-oxidoreductase (CoA-propionylating) (EC 1.2.7.1, 1.2.7.2), encoded by HFBJIN_07865 or HFBJIN_09570 or HFBJIN_22190.